One subsystem of Gut microbiome atlas model msp_0845, a genome-scale metabolic model of [Clostridium] sp. CAG:440 (metagenomic species pangenome msp_0845): 3 reactions.
The model file names no subsystems; reactions are grouped by the subsystem or pathway that their identifiers have in BiGG, VMH, KEGG or MetaCyc, so a group may be only a fragment of its pathway.

1. L-Glutamate racemase, EC 5.1.1.3
   L-Glutamate ⇌ D-Glutamate  (cytosol)

2. UDP-N-acetylmuramoyl-L-alanine:D-glutamate ligase(ADP-forming), EC 6.3.2.9
   ATP + D-Glutamate + UDP-N-acetylmuramoyl-L-alanine → ADP + Phosphate + H+ + UDP-N-acetylmuramoyl-L-alanyl-D-glutamate  (cytosol)

3. UDP-N-acetylmuramate:L-alanine ligase (ADP-forming), EC 6.3.2.8
   ATP + L-Alanine + UDP-MurNAc → ADP + Phosphate + H+ + UDP-N-acetylmuramoyl-L-alanine  (cytosol)

Subsystem: D-Glutamine and D-glutamate metabolism